A KEGG organism pathway
Organism: Chryseobacterium nakagawai (Prokaryotes > Bacteria > Bacteroidota > Chryseobacterium) (part 2 of 6)
Projected from a reference pathway through KEGG orthologs, so not all of it need apply to this organism.

[Reaction sequence 9]
7) New starting compound: UDP <=> dUDP. dUDP + Thioredoxin disulfide + H2O <=> Thioredoxin + UDP (R02018, EC 1.17.4.1). Catalysed by ribonucleoside-diphosphate reductase alpha chain: EG343_08600; ribonucleoside-diphosphate reductase beta chain: EG343_08590.
8) dUDP <=> dUTP. ATP + dUDP <=> ADP + dUTP (R02331, EC 2.7.4.6). Catalysed by nucleoside-diphosphate kinase: EG343_25315.

[Reaction sequence 10]
1) Oxaloacetate <=> Phosphoenolpyruvate. ATP + Oxaloacetate <=> ADP + Phosphoenolpyruvate + CO2 (R00341, EC 4.1.1.49). Catalysed by phosphoenolpyruvate carboxykinase (ATP): pckA (EG343_16010), pckA (EG343_20970).
2) Phosphoenolpyruvate <=> 2-Phospho-D-glycerate. Reaction R00658 (EG343_16610), as in step 9 of reaction sequence 7.
3) 2-Phospho-D-glycerate <=> 3-Phospho-D-glycerate. Reaction R01518 (EG343_01370, EG343_00095), as in step 8 of reaction sequence 7.
4) 3-Phospho-D-glycerate <=> 3-Phospho-D-glyceroyl phosphate. Reaction R01512 (EG343_14040), as in step 7 of reaction sequence 7.
5) 3-Phospho-D-glyceroyl phosphate <=> D-Glyceraldehyde 3-phosphate. Reaction R01061 (gap), as in step 6 of reaction sequence 7.
6) D-Glyceraldehyde 3-phosphate <=> Glycerone phosphate. Reaction R01015 (EG343_22220), as in step 5 of reaction sequence 7.
7) Glycerone phosphate + D-Glyceraldehyde 3-phosphate <=> D-Fructose 1,6-bisphosphate. Reaction R01068 (EG343_14360), as in step 4 of reaction sequence 7.
8) D-Fructose 1,6-bisphosphate <=> D-Fructose 6-phosphate. D-Fructose 1,6-bisphosphate + H2O <=> D-Fructose 6-phosphate + Orthophosphate (R00762, EC 3.1.3.11). Catalysed by fructose-1,6-bisphosphatase I: EG343_07340.

[Reaction sequence 11]
1) L-Glutamyl-tRNA(Glu) <=> (S)-4-Amino-5-oxopentanoate. Reaction R04109 (hemA), as in step 2 of reaction sequence 8.
2) (S)-4-Amino-5-oxopentanoate <=> 5-Aminolevulinate. Reaction R02272 (hemL), as in step 3 of reaction sequence 8.
3) 5-Aminolevulinate <=> Porphobilinogen. Reaction R00036 (hemB), as in step 4 of reaction sequence 8.
4) Porphobilinogen <=> Hydroxymethylbilane. Reaction R00084 (EG343_15045), as in step 5 of reaction sequence 8.
5) Hydroxymethylbilane <=> Uroporphyrinogen III. Reaction R03165 (EG343_15040, EG343_15420), as in step 6 of reaction sequence 8.
6) Uroporphyrinogen III <=> Precorrin 2. 2 S-Adenosyl-L-methionine + Uroporphyrinogen III <=> 2 S-Adenosyl-L-homocysteine + Precorrin 2 (R03194, EC 2.1.1.107). Catalysed by uroporphyrin-III C-methyltransferase / precorrin-2 dehydrogenase / sirohydrochlorin ferrochelatase: cobA (EG343_01825).
7) Precorrin 2 <=> Sirohydrochlorin. Precorrin 2 + NAD+ <=> Sirohydrochlorin + NADH + H+ (R03947, EC 1.3.1.76). Catalysed by uroporphyrin-III C-methyltransferase / precorrin-2 dehydrogenase / sirohydrochlorin ferrochelatase: cobA.
8) Sirohydrochlorin <=> Siroheme. Siroheme + 2 H+ <=> Fe2+ + Sirohydrochlorin (R02864, EC 4.99.1.4). Catalysed by uroporphyrin-III C-methyltransferase / precorrin-2 dehydrogenase / sirohydrochlorin ferrochelatase: cobA.

[Reaction sequence 12 (genes listed for only part of it)]
1) Oxaloacetate + Propanoyl-CoA <=> 2-Methylcitrate. 2-Methylcitrate + CoA <=> Propanoyl-CoA + Oxaloacetate + H2O (R00931, EC 2.3.3.5). Catalysed by 2-methylcitrate synthase: EG343_05795.
2) 2-Methylcitrate <=> 2-Methyl-trans-aconitate. Reaction R11263. No gene is listed for this step.
3) 2-Methyl-trans-aconitate <=> (Z)-But-2-ene-1,2,3-tricarboxylate. Reaction R11264. No gene is listed for this step.
* Alternative to steps 2-3: 2-Methylcitrate <=> (Z)-But-2-ene-1,2,3-tricarboxylate. 2-Methylcitrate <=> (Z)-But-2-ene-1,2,3-tricarboxylate + H2O (R04424, EC 4.2.1.79). Catalysed by 2-methylcitrate dehydratase: EG343_05800.
4) (Z)-But-2-ene-1,2,3-tricarboxylate <=> (2S,3R)-3-Hydroxybutane-1,2,3-tricarboxylate. (2S,3R)-3-Hydroxybutane-1,2,3-tricarboxylate <=> (Z)-But-2-ene-1,2,3-tricarboxylate + H2O (R04425, EC 4.2.1.99). Catalysed by aconitate hydratase 2 / 2-methylisocitrate dehydratase: EG343_12655; aconitate hydratase A / 2-methylisocitrate dehydratase: EG343_12660.
5) (2S,3R)-3-Hydroxybutane-1,2,3-tricarboxylate <=> Succinate. (2S,3R)-3-Hydroxybutane-1,2,3-tricarboxylate <=> Pyruvate + Succinate (R00409, EC 4.1.3.30). Catalysed by isocitrate/methylisocitrate lyase: aceA (EG343_09140); methylisocitrate lyase: EG343_05790.
6) Succinate <=> Fumarate. Reaction R02164 (EG343_07960, EG343_11520, EG343_07965, EG343_11515, EG343_07955, EG343_11525), as in step 8 of reaction sequence 2.
7) Fumarate <=> (S)-Malate. Reaction R01082 (EG343_13040, fumC), as in step 9 of reaction sequence 2.
8) (S)-Malate <=> Oxaloacetate. Reaction R00342 (EG343_07925), as in step 10 of reaction sequence 2. Alternatively: Reaction R00361 (mqo), as in step 10 of reaction sequence 2.

[Reaction sequence 13]
1) Chorismate <=> Anthranilate. Chorismate + Ammonia <=> Anthranilate + Pyruvate + H2O (R00985, EC 4.1.3.27). Catalysed by anthranilate synthase component I: EG343_23095; anthranilate synthase component II: EG343_23090. Alternatively: Chorismate + L-Glutamine <=> Anthranilate + Pyruvate + L-Glutamate (R00986, EC 4.1.3.27). Catalysed by anthranilate synthase component I: EG343_23095; anthranilate synthase component II: EG343_23090.
2) Anthranilate <=> N-(5-Phospho-D-ribosyl)anthranilate. N-(5-Phospho-D-ribosyl)anthranilate + Diphosphate <=> Anthranilate + 5-Phospho-alpha-D-ribose 1-diphosphate (R01073, EC 2.4.2.18). Catalysed by anthranilate phosphoribosyltransferase: trpD (EG343_23085).
3) N-(5-Phospho-D-ribosyl)anthranilate <=> 1-(2-Carboxyphenylamino)-1-deoxy-D-ribulose 5-phosphate (R03509, EC 5.3.1.24). Catalysed by phosphoribosylanthranilate isomerase: EG343_23075.
4) 1-(2-Carboxyphenylamino)-1-deoxy-D-ribulose 5-phosphate <=> Indoleglycerol phosphate. 1-(2-Carboxyphenylamino)-1-deoxy-D-ribulose 5-phosphate <=> Indoleglycerol phosphate + CO2 + H2O (R03508, EC 4.1.1.48). Catalysed by indole-3-glycerol phosphate synthase: trpC (EG343_23080).
5) Indoleglycerol phosphate <=> L-Tryptophan. L-Serine + Indoleglycerol phosphate <=> L-Tryptophan + D-Glyceraldehyde 3-phosphate + H2O (R02722, EC 4.2.1.20). Catalysed by tryptophan synthase alpha chain: EG343_23055; tryptophan synthase beta chain: trpB (EG343_23060).

[Reaction sequence 14]
1) Acetyl-CoA + Oxaloacetate <=> Citrate. Reaction R00351 (EG343_16615, EG343_05795), as in step 1 of reaction sequence 2.
2) Citrate <=> cis-Aconitate. Reaction R01325 (EG343_12660, EG343_12655), as in step 2 of reaction sequence 2.
3) cis-Aconitate <=> Isocitrate. Reaction R01900 (EG343_12660, EG343_12655), as in step 2 of reaction sequence 2.
4) Isocitrate <=> Glyoxylate. Isocitrate <=> Succinate + Glyoxylate (R00479, EC 4.1.3.1). Catalysed by isocitrate/methylisocitrate lyase: aceA.
5) Acetyl-CoA + Glyoxylate <=> (S)-Malate. (S)-Malate + CoA <=> Acetyl-CoA + H2O + Glyoxylate (R00472, EC 2.3.3.9). Catalysed by malate synthase: aceB (EG343_09145).
6) (S)-Malate <=> Oxaloacetate. Reaction R00342 (EG343_07925), as in step 10 of reaction sequence 2.

[Reaction sequence 15]
1) L-Aspartate <=> 4-Phospho-L-aspartate. ATP + L-Aspartate <=> ADP + 4-Phospho-L-aspartate (R00480, EC 2.7.2.4). Catalysed by aspartate kinase: EG343_07345; bifunctional aspartokinase / homoserine dehydrogenase 1: EG343_09575, EG343_16765.
2) 4-Phospho-L-aspartate <=> L-Aspartate 4-semialdehyde. L-Aspartate 4-semialdehyde + Orthophosphate + NADP+ <=> 4-Phospho-L-aspartate + NADPH + H+ (R02291, EC 1.2.1.11). Catalysed by aspartate-semialdehyde dehydrogenase: EG343_15605.
3) L-Aspartate 4-semialdehyde <=> L-Homoserine. L-Homoserine + NAD+ <=> L-Aspartate 4-semialdehyde + NADH + H+ (R01773, EC 1.1.1.3). Catalysed by bifunctional aspartokinase / homoserine dehydrogenase 1: EG343_09575, EG343_16765. Alternatively: L-Homoserine + NADP+ <=> L-Aspartate 4-semialdehyde + NADPH + H+ (R01775, EC 1.1.1.3). Catalysed by bifunctional aspartokinase / homoserine dehydrogenase 1: EG343_09575, EG343_16765.
4) L-Homoserine <=> O-Phospho-L-homoserine. ATP + L-Homoserine <=> ADP + O-Phospho-L-homoserine (R01771, EC 2.7.1.39). Catalysed by homoserine kinase: EG343_09580.
5) O-Phospho-L-homoserine <=> L-Threonine. O-Phospho-L-homoserine + H2O <=> L-Threonine + Orthophosphate (R01466, EC 4.2.3.1). Catalysed by threonine synthase: EG343_09585.

[Reaction sequence 16 (genes listed for only part of it)]
1) Geranylgeranyl diphosphate <=> Prephytoene diphosphate. 2 Geranylgeranyl diphosphate <=> Diphosphate + Prephytoene diphosphate (R02065, EC 2.5.1.32). Catalysed by 15-cis-phytoene synthase: EG343_20540.
2) Prephytoene diphosphate <=> 15-cis-Phytoene. Prephytoene diphosphate <=> Diphosphate + 15-cis-Phytoene (R04218, EC 2.5.1.32). Catalysed by 15-cis-phytoene synthase: EG343_20540.
3) 15-cis-Phytoene <=> 15,9'-dicis-Phytofluene. Reaction R09653. No gene is listed for this step.
4) 15,9'-dicis-Phytofluene <=> 9,15,9'-tricis-zeta-Carotene. Reaction R09654. No gene is listed for this step.
5) 9,15,9'-tricis-zeta-Carotene <=> 9,9'-dicis-zeta-Carotene. Reaction R09655. No gene is listed for this step.
6) 9,9'-dicis-zeta-Carotene <=> 7,9,9'-tricis-Neurosporene. Reaction R09656. No gene is listed for this step.
7) 7,9,9'-tricis-Neurosporene <=> 7,9,7',9'-tetracis-Lycopene. Reaction R09658. No gene is listed for this step.
8) 7,9,7',9'-tetracis-Lycopene <=> Lycopene. Reaction R07512. No gene is listed for this step.
9) From the product of step 2: 15-cis-Phytoene <=> all-trans-Phytofluene. 15-cis-Phytoene + Acceptor <=> all-trans-Phytofluene + Reduced acceptor (R09692, EC 1.3.99.28, 1.3.99.29, 1.3.99.31). Catalysed by phytoene desaturase: crtI (EG343_20535).
10) all-trans-Phytofluene <=> all-trans-zeta-Carotene. all-trans-Phytofluene + Acceptor <=> all-trans-zeta-Carotene + Reduced acceptor (R04787, EC 1.3.99.28, 1.3.99.29, 1.3.99.31). Catalysed by phytoene desaturase: crtI.
11) all-trans-zeta-Carotene <=> all-trans-Neurosporene. all-trans-zeta-Carotene + Reduced acceptor + Oxygen <=> all-trans-Neurosporene + 2 H2O + Acceptor (R04798, EC 1.3.99.26, 1.3.99.28, 1.3.99.31). Catalysed by phytoene desaturase: crtI.
12) all-trans-Neurosporene <=> Lycopene. all-trans-Neurosporene + Reduced acceptor + Oxygen <=> Lycopene + Acceptor + 2 H2O (R04800, EC 1.3.99.26, 1.3.99.31). Catalysed by phytoene desaturase: crtI.

[Reaction sequence 17]
1) IMP <=> Xanthosine 5'-phosphate. IMP + NAD+ + H2O <=> Xanthosine 5'-phosphate + NADH + H+ (R01130, EC 1.1.1.205). Catalysed by IMP dehydrogenase: guaB (EG343_12040).
2) Xanthosine 5'-phosphate <=> GMP. ATP + Xanthosine 5'-phosphate + Ammonia <=> AMP + Diphosphate + GMP (R01230, EC 6.3.5.2). Catalysed by GMP synthase (glutamine-hydrolysing): EG343_23570. Alternatively: ATP + Xanthosine 5'-phosphate + L-Glutamine + H2O <=> AMP + Diphosphate + GMP + L-Glutamate (R01231, EC 6.3.5.2). Catalysed by GMP synthase (glutamine-hydrolysing): EG343_23570.
3) GMP <=> GDP. ATP + GMP <=> ADP + GDP (R00332, EC 2.7.4.8). Catalysed by guanylate kinase: EG343_09550.
4) GDP <=> GTP. ATP + GDP <=> ADP + GTP (R00330, EC 2.7.4.6). Catalysed by nucleoside-diphosphate kinase: EG343_25315.

[Reaction sequence 18]
1) UMP <=> UDP. ATP + UMP <=> ADP + UDP (R00158, EC 2.7.4.22). Catalysed by uridylate kinase: EG343_00620.
2) UDP <=> UTP. ATP + UDP <=> ADP + UTP (R00156, EC 2.7.4.6). Catalysed by nucleoside-diphosphate kinase: EG343_25315.
3) UTP <=> CTP. ATP + UTP + Ammonia <=> ADP + Orthophosphate + CTP (R00571, EC 6.3.4.2). Catalysed by CTP synthase: EG343_10320. Alternatively: ATP + UTP + L-Glutamine + H2O <=> ADP + Orthophosphate + CTP + L-Glutamate (R00573, EC 6.3.4.2). Catalysed by CTP synthase: EG343_10320.
4) CTP <=> CDP. ATP + CDP <=> ADP + CTP (R00570, EC 2.7.4.6). Catalysed by nucleoside-diphosphate kinase: EG343_25315.

[Reaction sequence 19]
1) beta-D-Glucose 6-phosphate <=> D-Glucono-1,5-lactone 6-phosphate. beta-D-Glucose 6-phosphate + NADP+ <=> D-Glucono-1,5-lactone 6-phosphate + NADPH + H+ (R02736, EC 1.1.1.363, 1.1.1.49). Catalysed by glucose-6-phosphate 1-dehydrogenase: zwf (EG343_05065), EG343_05225. Alternatively: beta-D-Glucose 6-phosphate + NAD+ <=> D-Glucono-1,5-lactone 6-phosphate + NADH + H+ (R10907, EC 1.1.1.363). Catalysed by glucose-6-phosphate 1-dehydrogenase: zwf, EG343_05225.
2) D-Glucono-1,5-lactone 6-phosphate <=> 6-Phospho-D-gluconate. D-Glucono-1,5-lactone 6-phosphate + H2O <=> 6-Phospho-D-gluconate (R02035, EC 3.1.1.31). Catalysed by 6-phosphogluconolactonase: pgl (EG343_05230); 6-phosphogluconolactonase: EG343_03580.
3) 6-Phospho-D-gluconate <=> D-Ribulose 5-phosphate. 6-Phospho-D-gluconate + NADP+ <=> D-Ribulose 5-phosphate + CO2 + NADPH + H+ (R01528, EC 1.1.1.44). Catalysed by 6-phosphogluconate dehydrogenase: gndA (EG343_05220). Alternatively: 6-Phospho-D-gluconate + NAD+ <=> D-Ribulose 5-phosphate + CO2 + NADH + H+ (R10221, EC 1.1.1.343). Catalysed by 6-phosphogluconate dehydrogenase: gndA.

[Reaction sequence 20]
1) L-Aspartate <=> Iminoaspartate. L-Aspartate + Oxygen <=> Iminoaspartate + Hydrogen peroxide (R00481, EC 1.4.3.16). Catalysed by L-aspartate oxidase: nadB (EG343_15630).
2) Iminoaspartate <=> Quinolinate. Quinolinate + 2 H2O + Orthophosphate <=> Iminoaspartate + Glycerone phosphate (R04292, EC 2.5.1.72). Catalysed by quinolinate synthase: nadA (EG343_09555).
3) Quinolinate <=> Nicotinate D-ribonucleotide. Nicotinate D-ribonucleotide + Diphosphate + CO2 <=> Quinolinate + 5-Phospho-alpha-D-ribose 1-diphosphate (R03348, EC 2.4.2.19). Catalysed by nicotinate-nucleotide pyrophosphorylase (carboxylating): nadC (EG343_15620).
4) Nicotinate D-ribonucleotide <=> Deamino-NAD+. ATP + Nicotinate D-ribonucleotide <=> Diphosphate + Deamino-NAD+ (R03005, EC 2.7.7.18). Catalysed by nicotinate-nucleotide adenylyltransferase: EG343_16665.
5) Deamino-NAD+ <=> NAD+. ATP + Deamino-NAD+ + Ammonia <=> AMP + Diphosphate + NAD+ (R00189, EC 6.3.1.5). Catalysed by NAD+ synthase: nadE (EG343_07760).

[Reaction sequence 21]
1) L-Valine <=> 3-Methyl-2-oxobutanoic acid. Reaction R01214 (ilvE, EG343_25365), as in step 5 of reaction sequence 4.
2) 3-Methyl-2-oxobutanoic acid <=> 2-Dehydropantoate. 5,10-Methylenetetrahydrofolate + 3-Methyl-2-oxobutanoic acid + H2O <=> Tetrahydrofolate + 2-Dehydropantoate (R01226, EC 2.1.2.11). Catalysed by 3-methyl-2-oxobutanoate hydroxymethyltransferase: panB (EG343_12720).
3) 2-Dehydropantoate <=> (R)-Pantoate. (R)-Pantoate + NADP+ <=> 2-Dehydropantoate + NADPH + H+ (R02472, EC 1.1.1.169). Catalysed by 2-dehydropantoate 2-reductase: EG343_24505.
4) New starting compound: L-Aspartate <=> beta-Alanine. L-Aspartate <=> beta-Alanine + CO2 (R00489, EC 4.1.1.11). Catalysed by aspartate 1-decarboxylase: EG343_08915.
5) (R)-Pantoate + beta-Alanine <=> Pantothenate. ATP + (R)-Pantoate + beta-Alanine <=> AMP + Diphosphate + Pantothenate (R02473, EC 6.3.2.1). Catalysed by pantoate--beta-alanine ligase: EG343_18635.

[Reaction sequence 22]
1) Pantothenate <=> D-4'-Phosphopantothenate. ATP + Pantothenate <=> ADP + D-4'-Phosphopantothenate (R03018, EC 2.7.1.33). Catalysed by type III pantothenate kinase: EG343_15110.
2) D-4'-Phosphopantothenate <=> (R)-4'-Phosphopantothenoyl-L-cysteine. CTP + D-4'-Phosphopantothenate + L-Cysteine <=> CMP + Diphosphate + (R)-4'-Phosphopantothenoyl-L-cysteine (R04231, EC 6.3.2.5). Catalysed by phosphopantothenoylcysteine decarboxylase / phosphopantothenate---cysteine ligase: coaBC (EG343_13085).
3) (R)-4'-Phosphopantothenoyl-L-cysteine <=> Pantetheine 4'-phosphate. (R)-4'-Phosphopantothenoyl-L-cysteine <=> Pantetheine 4'-phosphate + CO2 (R03269, EC 4.1.1.36). Catalysed by phosphopantothenoylcysteine decarboxylase / phosphopantothenate---cysteine ligase: coaBC.
4) Pantetheine 4'-phosphate <=> Dephospho-CoA. ATP + Pantetheine 4'-phosphate <=> Diphosphate + Dephospho-CoA (R03035, EC 2.7.7.3). Catalysed by pantetheine-phosphate adenylyltransferase: EG343_17670.
5) Dephospho-CoA <=> CoA. ATP + Dephospho-CoA <=> ADP + CoA (R00130, EC 2.7.1.24). Catalysed by dephospho-CoA kinase: EG343_11485.

[Reaction sequence 23]
1) Pimeloyl-[acyl-carrier protein] <=> 8-Amino-7-oxononanoate. Pimeloyl-[acyl-carrier protein] + L-Alanine <=> 8-Amino-7-oxononanoate + Acyl-carrier protein + CO2 (R10124, EC 2.3.1.47). Catalysed by 8-amino-7-oxononanoate synthase: EG343_01500.
2) New starting compound: Pimeloyl-CoA <=> 8-Amino-7-oxononanoate. Pimeloyl-CoA + L-Alanine <=> 8-Amino-7-oxononanoate + CoA + CO2 (R03210, EC 2.3.1.47). Catalysed by 8-amino-7-oxononanoate synthase: EG343_01500.
3) 8-Amino-7-oxononanoate <=> 7,8-Diaminononanoate. S-Adenosyl-L-methionine + 8-Amino-7-oxononanoate <=> S-Adenosyl-4-methylthio-2-oxobutanoate + 7,8-Diaminononanoate (R03231, EC 2.6.1.62). Catalysed by adenosylmethionine---8-amino-7-oxononanoate aminotransferase: bioA (EG343_01515).
4) 7,8-Diaminononanoate <=> Dethiobiotin. ATP + 7,8-Diaminononanoate + CO2 <=> ADP + Orthophosphate + Dethiobiotin (R03182, EC 6.3.3.3). Catalysed by dethiobiotin synthetase: bioD (EG343_01505).
5) Dethiobiotin <=> Biotin. Dethiobiotin + Sulfur donor + 2 S-Adenosyl-L-methionine + 2 e- + 2 H+ <=> Biotin + 2 L-Methionine + 2 5'-Deoxyadenosine (R01078, EC 2.8.1.6). Catalysed by biotin synthase: bioB (EG343_01510).

[Reaction sequence 24]
1) L-Methionine <=> S-Adenosyl-L-methionine. Orthophosphate + Diphosphate + S-Adenosyl-L-methionine <=> ATP + L-Methionine + H2O (R00177, EC 2.5.1.6). Catalysed by S-adenosylmethionine synthetase: EG343_12575.
2) S-Adenosyl-L-methionine <=> S-Adenosyl-L-homocysteine. S-Adenosyl-L-methionine + DNA cytosine <=> S-Adenosyl-L-homocysteine + 5-Methylcytosine in DNA (R04858, EC 2.1.1.37). Catalysed by DNA (cytosine-5)-methyltransferase 1: dcm (EG343_18020), EG343_21665, EG343_25020.
3) S-Adenosyl-L-homocysteine <=> L-Homocysteine. S-Adenosyl-L-homocysteine + H2O <=> Adenosine + L-Homocysteine (R00192, EC 3.13.2.1). Catalysed by adenosylhomocysteinase: EG343_06960.
4) L-Serine + L-Homocysteine <=> L-Cystathionine. L-Serine + L-Homocysteine <=> L-Cystathionine + H2O (R01290, EC 4.2.1.22). Catalysed by cystathionine beta-synthase: EG343_02190, EG343_07530, EG343_20955.

[Reaction sequence 25]
1) IMP <=> N6-(1,2-Dicarboxyethyl)-AMP. GTP + IMP + L-Aspartate <=> GDP + Orthophosphate + N6-(1,2-Dicarboxyethyl)-AMP (R01135, EC 6.3.4.4). Catalysed by adenylosuccinate synthase: EG343_11570, EG343_13930, EG343_19905.
2) N6-(1,2-Dicarboxyethyl)-AMP <=> AMP. N6-(1,2-Dicarboxyethyl)-AMP <=> Fumarate + AMP (R01083, EC 4.3.2.2). Catalysed by adenylosuccinate lyase: EG343_04720.
3) AMP <=> ADP. ATP + AMP <=> 2 ADP (R00127, EC 2.7.4.3). Catalysed by adenylate kinase: EG343_19860.
4) ADP <=> ATP. ATP + NDP <=> ADP + Nucleoside triphosphate (R00331, EC 2.7.4.6). Catalysed by nucleoside-diphosphate kinase: EG343_25315.

[Reaction sequence 26]
1) D-Ribulose 5-phosphate <=> D-Arabinose 5-phosphate. D-Arabinose 5-phosphate <=> D-Ribulose 5-phosphate (R01530, EC 5.3.1.13). Catalysed by arabinose-5-phosphate isomerase: EG343_03135.
2) D-Arabinose 5-phosphate <=> 3-Deoxy-D-manno-octulosonate 8-phosphate. 3-Deoxy-D-manno-octulosonate 8-phosphate + Orthophosphate <=> Phosphoenolpyruvate + D-Arabinose 5-phosphate + H2O (R03254, EC 2.5.1.55). Catalysed by 2-dehydro-3-deoxyphosphooctonate aldolase (KDO 8-P synthase): EG343_02170.
3) 3-Deoxy-D-manno-octulosonate 8-phosphate <=> 3-Deoxy-D-manno-octulosonate. 3-Deoxy-D-manno-octulosonate 8-phosphate + H2O <=> 3-Deoxy-D-manno-octulosonate + Orthophosphate (R03350, EC 3.1.3.45). Catalysed by 3-deoxy-D-manno-octulosonate 8-phosphate phosphatase (KDO 8-P phosphatase): EG343_13985.
4) 3-Deoxy-D-manno-octulosonate <=> CMP-3-deoxy-D-manno-octulosonate. CTP + 3-Deoxy-D-manno-octulosonate <=> Diphosphate + CMP-3-deoxy-D-manno-octulosonate (R03351, EC 2.7.7.38). Catalysed by 3-deoxy-manno-octulosonate cytidylyltransferase (CMP-KDO synthetase): kdsB (EG343_02305).

[Reaction sequence 27 (genes listed for only part of it)]
1) L-Histidine <=> Urocanate. L-Histidine <=> Urocanate + Ammonia (R01168, EC 4.3.1.3). Catalysed by histidine ammonia-lyase: EG343_12480, hutH (EG343_17530).
2) Urocanate <=> 4-Imidazolone-5-propanoate. 4-Imidazolone-5-propanoate <=> Urocanate + H2O (R02914, EC 4.2.1.49). Catalysed by urocanate hydratase: EG343_04575.
3) 4-Imidazolone-5-propanoate <=> N-Formimino-L-glutamate. 4-Imidazolone-5-propanoate + H2O <=> N-Formimino-L-glutamate (R02288, EC 3.5.2.7). Catalysed by imidazolonepropionase: EG343_11465.
4) N-Formimino-L-glutamate <=> N-Formyl-L-glutamate. Reaction R02286. No gene is listed for this step.
5) N-Formyl-L-glutamate <=> L-Glutamate. Reaction R00525. No gene is listed for this step.
* Alternative to steps 4-5: N-Formimino-L-glutamate <=> L-Glutamate. N-Formimino-L-glutamate + H2O <=> L-Glutamate + Formamide (R02285, EC 3.5.3.8). Catalysed by formiminoglutamase: hutG (EG343_11450).

[Reaction sequence 28 (genes listed for only part of it)]
1) D-Fructose 6-phosphate + D-Glyceraldehyde 3-phosphate <=> D-Erythrose 4-phosphate + D-Xylulose 5-phosphate (R01067, EC 2.2.1.1). Catalysed by transketolase: tkt (EG343_05075), EG343_18885, EG343_18890.
2) D-Erythrose 4-phosphate + D-Fructose 6-phosphate <=> Sedoheptulose 7-phosphate + D-Glyceraldehyde 3-phosphate. Sedoheptulose 7-phosphate + D-Glyceraldehyde 3-phosphate <=> D-Erythrose 4-phosphate + D-Fructose 6-phosphate (R08575, EC 2.2.1.2). Catalysed by transaldolase: fsa (EG343_03200).
3) Sedoheptulose 7-phosphate + D-Glyceraldehyde 3-phosphate <=> D-Ribose 5-phosphate + D-Xylulose 5-phosphate (R01641, EC 2.2.1.1). Catalysed by transketolase: tkt, EG343_18885, EG343_18890.
4) D-Xylulose 5-phosphate <=> D-Ribulose 5-phosphate. D-Ribulose 5-phosphate <=> D-Xylulose 5-phosphate (R01529, EC 5.1.3.1). Catalysed by ribulose-phosphate 3-epimerase: EG343_25340.
5) D-Ribulose 5-phosphate <=> D-Ribose 5-phosphate. Reaction R01056. No gene is listed for this step.

[Reaction sequence 29]
1) Glycine + Lipoylprotein <=> [Protein]-S8-aminomethyldihydrolipoyllysine + CO2 (R03425, EC 1.4.4.2). Catalysed by glycine cleavage system P protein (glycine dehydrogenase): gcvP (EG343_04330).
2) [Protein]-S8-aminomethyldihydrolipoyllysine + Tetrahydrofolate <=> Dihydrolipoylprotein + 5,10-Methylenetetrahydrofolate + Ammonia (R04125, EC 2.1.2.10). Catalysed by glycine cleavage system T protein (aminomethyltransferase): gcvT (EG343_20980), gcvT (EG343_23300).
3) Dihydrolipoylprotein <=> Lipoylprotein. Dihydrolipoylprotein + NAD+ <=> Lipoylprotein + NADH + H+ (R03815, EC 1.8.1.4). Catalysed by dihydrolipoyl dehydrogenase: lpdA.
4) From the substrate of step 2: Glycine + Tetrahydrofolate <=> Ammonia + 5,10-Methylenetetrahydrofolate. Glycine + Tetrahydrofolate + NAD+ <=> 5,10-Methylenetetrahydrofolate + Ammonia + CO2 + NADH + H+ (R01221, EC 1.4.1.27). Catalysed by glycine cleavage system P protein (glycine dehydrogenase): gcvP; dihydrolipoyl dehydrogenase: lpdA; glycine cleavage system T protein (aminomethyltransferase): gcvT; glycine cleavage system H protein: gcvH (EG343_17445), gcvH (EG343_20630), gcvH (EG343_20975).

[Reaction sequence 30]
1) 3-Methyl-2-oxobutanoic acid + Acetyl-CoA <=> alpha-Isopropylmalate. alpha-Isopropylmalate + CoA <=> Acetyl-CoA + 3-Methyl-2-oxobutanoic acid + H2O (R01213, EC 2.3.3.13). Catalysed by 2-isopropylmalate synthase: EG343_01110.
2) alpha-Isopropylmalate => (2R,3S)-3-Isopropylmalate. alpha-Isopropylmalate <=> 2-Isopropylmaleate + H2O (R03968, EC 4.2.1.33). Catalysed by 3-isopropylmalate/(R)-2-methylmalate dehydratase large subunit: leuC (EG343_01115); 3-isopropylmalate/(R)-2-methylmalate dehydratase small subunit: leuD (EG343_01120). Then: (2R,3S)-3-Isopropylmalate <=> 2-Isopropylmaleate + H2O (R04001, EC 4.2.1.33). Catalysed by 3-isopropylmalate/(R)-2-methylmalate dehydratase large subunit: leuC; 3-isopropylmalate/(R)-2-methylmalate dehydratase small subunit: leuD.
3) (2R,3S)-3-Isopropylmalate <=> 4-Methyl-2-oxopentanoate. (2R,3S)-3-Isopropylmalate + NAD+ <=> (2S)-2-Isopropyl-3-oxosuccinate + NADH + H+ (R04426, EC 1.1.1.85). Catalysed by 3-isopropylmalate dehydrogenase: leuB (EG343_01125). Then: 4-Methyl-2-oxopentanoate + CO2 <=> (2S)-2-Isopropyl-3-oxosuccinate (R01652). Non-enzymatic.

[Reaction sequence 31 (genes listed for only part of it)]
1) Acetyl-CoA <=> Malonyl-CoA. ATP + Acetyl-CoA + HCO3- <=> ADP + Orthophosphate + Malonyl-CoA (R00742, EC 6.4.1.2). Catalysed by acetyl-CoA carboxylase, biotin carboxylase subunit: accC (EG343_11830); acetyl-CoA carboxylase carboxyl transferase subunit alpha: EG343_11875; acetyl-CoA carboxylase carboxyl transferase subunit beta: accD (EG343_14355); acetyl-CoA carboxylase biotin carboxyl carrier protein: accB (EG343_11825).
2) Malonyl-CoA <=> Malonyl-[acyl-carrier protein]. Malonyl-CoA + Acyl-carrier protein <=> CoA + Malonyl-[acyl-carrier protein] (R01626, EC 2.3.1.39). Catalysed by [acyl-carrier-protein] S-malonyltransferase: fabD (EG343_16000).
3) From the substrate of step 1: Acetyl-CoA <=> Acetyl-[acyl-carrier protein]. Reaction R01624. No gene is listed for this step.
4) Acetyl-[acyl-carrier protein] + Malonyl-[acyl-carrier protein] <=> Acetoacetyl-[acp]. Reaction R04355 (EG343_12470, fabF, EG343_12410), as in step 1 of reaction sequence 1.
* Alternative to steps 3-4: Acetyl-CoA + Malonyl-[acyl-carrier protein] <=> Acetoacetyl-[acp]. Acetyl-CoA + Malonyl-[acyl-carrier protein] <=> Acetoacetyl-[acp] + CoA + CO2 (R10707, EC 2.3.1.180). Catalysed by 3-oxoacyl-[acyl-carrier-protein] synthase III: EG343_00635, EG343_01470, EG343_06770, EG343_12350, EG343_15775, EG343_23210.

[Reaction sequence 32]
1) D-Glucose 1-phosphate <=> dTDP-glucose. dTTP + D-Glucose 1-phosphate <=> Diphosphate + dTDP-glucose (R02328, EC 2.7.7.24). Catalysed by glucose-1-phosphate thymidylyltransferase: rfbA (EG343_15940), EG343_16985.
2) dTDP-glucose <=> dTDP-4-oxo-6-deoxy-D-glucose. dTDP-glucose <=> dTDP-4-oxo-6-deoxy-D-glucose + H2O (R06513, EC 4.2.1.46). Catalysed by dTDP-glucose 4,6-dehydratase: rfbB (EG343_15945).
3) dTDP-4-oxo-6-deoxy-D-glucose <=> dTDP-4-dehydro-beta-L-rhamnose (R06514, EC 5.1.3.13). Catalysed by dTDP-4-dehydrorhamnose 3,5-epimerase: rfbC (EG343_08425).
4) dTDP-4-dehydro-beta-L-rhamnose <=> dTDP-L-rhamnose. dTDP-L-rhamnose + NADP+ <=> dTDP-4-dehydro-beta-L-rhamnose + NADPH + H+ (R02777, EC 1.1.1.133). Catalysed by dTDP-4-dehydrorhamnose reductase: rfbD (EG343_12245).

[Reaction sequence 33]
1) Octanoyl-[acp] <=> [Lipoyl-carrier protein E2]-N6-octanoyl-L-lysine. Octanoyl-[acp] + Lipoyl-carrier protein E2 <=> [Lipoyl-carrier protein E2]-N6-octanoyl-L-lysine + Acyl-carrier protein (R12427, EC 2.3.1.181). Catalysed by lipoyl(octanoyl) transferase: lipB (EG343_23050).
2) [Lipoyl-carrier protein E2]-N6-octanoyl-L-lysine <=> Enzyme N6-(dihydrolipoyl)lysine. [Lipoyl-carrier protein E2]-N6-octanoyl-L-lysine + [Fe-S] cluster scaffold protein carrying a [4Fe-4S]2+ cluster + 2 S-Adenosyl-L-methionine + 2 Reduced [2Fe-2S] ferredoxin + 8 H+ <=> Enzyme N6-(dihydrolipoyl)lysine + [Fe-S] cluster scaffold protein + 2 Hydrogen sulfide + 4 Fe2+ + 2 L-Methionine + 2 5'-Deoxyadenosine + 2 Oxidized [2Fe-2S] ferredoxin (R12423, EC 2.8.1.8). Catalysed by lipoyl synthase: lipA (EG343_20110).
3) From the substrate of step 1: Octanoyl-[acp] <=> [Glycine cleavage system H]-N6-octanoyl-L-lysine. Octanoyl-[acp] + Glycine cleavage system H <=> [Glycine cleavage system H]-N6-octanoyl-L-lysine + Acyl-carrier protein (R12428, EC 2.3.1.181). Catalysed by lipoyl(octanoyl) transferase: lipB.
4) [Glycine cleavage system H]-N6-octanoyl-L-lysine <=> Dihydrolipoylprotein. [Glycine cleavage system H]-N6-octanoyl-L-lysine + [Fe-S] cluster scaffold protein carrying a [4Fe-4S]2+ cluster + 2 S-Adenosyl-L-methionine + 2 Reduced [2Fe-2S] ferredoxin + 8 H+ <=> Dihydrolipoylprotein + [Fe-S] cluster scaffold protein + 2 Hydrogen sulfide + 4 Fe2+ + 2 L-Methionine + 2 5'-Deoxyadenosine + 2 Oxidized [2Fe-2S] ferredoxin (R12424, EC 2.8.1.8). Catalysed by lipoyl synthase: lipA.

[Reaction sequence 34]
1) UDP-N-acetyl-alpha-D-glucosamine <=> UDP-2-acetamido-2,6-dideoxy-beta-L-arabino-hexos-4-ulose. UDP-N-acetyl-alpha-D-glucosamine <=> UDP-2-acetamido-2,6-dideoxy-beta-L-arabino-hexos-4-ulose + H2O (R09697, EC 4.2.1.115). Catalysed by UDP-N-acetylglucosamine 4,6-dehydratase: EG343_08480.
2) UDP-2-acetamido-2,6-dideoxy-beta-L-arabino-hexos-4-ulose <=> UDP-2-acetamido-2,6-dideoxy-beta-L-lyxo-4-hexulose (R12553, EC 1.1.1.367). Catalysed by UDP-2-acetamido-2,6-beta-L-arabino-hexul-4-ose reductase: EG343_08470.
3) UDP-2-acetamido-2,6-dideoxy-beta-L-lyxo-4-hexulose <=> UDP-2-acetamido-2,6-dideoxy-beta-L-talose. UDP-2-acetamido-2,6-dideoxy-beta-L-lyxo-4-hexulose + NADPH + H+ <=> UDP-2-acetamido-2,6-dideoxy-beta-L-talose + NADP+ (R12552, EC 1.1.1.367). Catalysed by UDP-2-acetamido-2,6-beta-L-arabino-hexul-4-ose reductase: EG343_08470.
4) UDP-2-acetamido-2,6-dideoxy-beta-L-talose <=> UDP-N-acetyl-beta-L-fucosamine (R10676, EC 5.1.3.28). Catalysed by UDP-N-acetyl-L-fucosamine synthase: EG343_08465.

[Reaction sequence 35]
1) L-Ornithine <=> L-Glutamate 5-semialdehyde. L-Ornithine + 2-Oxoglutarate <=> L-Glutamate 5-semialdehyde + L-Glutamate (R00667, EC 2.6.1.13). Catalysed by ornithine--oxo-acid transaminase: rocD (EG343_11840).
2) L-Glutamate 5-semialdehyde <=> (S)-1-Pyrroline-5-carboxylate. L-Glutamate 5-semialdehyde <=> (S)-1-Pyrroline-5-carboxylate + H2O (R03314). Non-enzymatic.
3) (S)-1-Pyrroline-5-carboxylate <=> L-Proline. L-Proline + NAD+ <=> (S)-1-Pyrroline-5-carboxylate + NADH + H+ (R01248, EC 1.5.1.2). Catalysed by pyrroline-5-carboxylate reductase: EG343_09330. Alternatively: L-Proline + NADP+ <=> (S)-1-Pyrroline-5-carboxylate + NADPH + H+ (R01251, EC 1.5.1.2). Catalysed by pyrroline-5-carboxylate reductase: EG343_09330.
4) L-Proline <=> (S)-1-Pyrroline-5-carboxylate. L-Proline + Quinone <=> (S)-1-Pyrroline-5-carboxylate + Hydroquinone (R01253, EC 1.5.5.2). Catalysed by proline dehydrogenase: EG343_02520.

[Reaction sequence 36]
1) 5-(2-Hydroxyethyl)-4-methylthiazole <=> 4-Methyl-5-(2-phosphooxyethyl)thiazole. ATP + 5-(2-Hydroxyethyl)-4-methylthiazole <=> ADP + 4-Methyl-5-(2-phosphooxyethyl)thiazole (R04448, EC 2.7.1.50). Catalysed by hydroxyethylthiazole kinase: EG343_19075.
2) New starting compound: 4-Amino-5-hydroxymethyl-2-methylpyrimidine <=> 4-Amino-2-methyl-5-(phosphooxymethyl)pyrimidine. ATP + 4-Amino-5-hydroxymethyl-2-methylpyrimidine <=> ADP + 4-Amino-2-methyl-5-(phosphooxymethyl)pyrimidine (R03471, EC 2.7.1.49). Catalysed by hydroxymethylpyrimidine/phosphomethylpyrimidine kinase: thiD (EG343_19065).
3) 4-Amino-2-methyl-5-(phosphooxymethyl)pyrimidine <=> 4-Amino-5-hydroxymethyl-2-methylpyrimidine diphosphate. ATP + 4-Amino-2-methyl-5-(phosphooxymethyl)pyrimidine <=> ADP + 4-Amino-5-hydroxymethyl-2-methylpyrimidine diphosphate (R04509, EC 2.7.4.7). Catalysed by hydroxymethylpyrimidine/phosphomethylpyrimidine kinase: thiD.
4) 4-Amino-5-hydroxymethyl-2-methylpyrimidine diphosphate + 4-Methyl-5-(2-phosphooxyethyl)thiazole <=> Thiamin monophosphate. 4-Amino-5-hydroxymethyl-2-methylpyrimidine diphosphate + 4-Methyl-5-(2-phosphooxyethyl)thiazole <=> Diphosphate + Thiamin monophosphate (R03223, EC 2.5.1.3). Catalysed by thiamine-phosphate pyrophosphorylase: EG343_12685, EG343_12690, thiE (EG343_19070).

[Reaction sequence 37]
1) Dimethylallyl diphosphate + Isopentenyl diphosphate <=> Geranyl diphosphate. Dimethylallyl diphosphate + Isopentenyl diphosphate <=> Diphosphate + Geranyl diphosphate (R01658, EC 2.5.1.1). Catalysed by geranylgeranyl diphosphate synthase, type II: EG343_19825.
2) Geranyl diphosphate + Isopentenyl diphosphate <=> trans,trans-Farnesyl diphosphate. Geranyl diphosphate + Isopentenyl diphosphate <=> Diphosphate + trans,trans-Farnesyl diphosphate (R02003, EC 2.5.1.10). Catalysed by geranylgeranyl diphosphate synthase, type II: EG343_19825.
3) trans,trans-Farnesyl diphosphate + Isopentenyl diphosphate <=> Geranylgeranyl diphosphate. trans,trans-Farnesyl diphosphate + Isopentenyl diphosphate <=> Diphosphate + Geranylgeranyl diphosphate (R02061, EC 2.5.1.29). Catalysed by geranylgeranyl diphosphate synthase, type II: EG343_19825.

[Reaction sequence 38]
1) Phosphatidate <=> CDP-diacylglycerol. CTP + Phosphatidate <=> Diphosphate + CDP-diacylglycerol (R01799, EC 2.7.7.41). Catalysed by phosphatidate cytidylyltransferase: EG343_15470.
2) CDP-diacylglycerol <=> Phosphatidylserine. CDP-diacylglycerol + L-Serine <=> CMP + Phosphatidylserine (R01800, EC 2.7.8.8). Catalysed by CDP-diacylglycerol---serine O-phosphatidyltransferase: EG343_08985.
3) Phosphatidylserine <=> Phosphatidylethanolamine. Phosphatidylserine <=> Phosphatidylethanolamine + CO2 (R02055, EC 4.1.1.65). Catalysed by phosphatidylserine decarboxylase: EG343_15475.

Name of this pathway: Metabolic pathways - Chryseobacterium nakagawai
KEGG pathway cnk01100
